# Nucleotide metabolism - Shewanella sediminis
KEGG pathway sse01232
Organism: Shewanella sediminis (Prokaryotes > Bacteria > other Gammaproteobacteria > Shewanella)
Derived from the reference map by orthology, which does not show that the pathway is active here.
Class: Pathway map

Deoxyribonucleotide biosynthesis, ADP/GDP/CDP/UDP => dATP/dGTP/dCTP/dUTP (module M00053, complete in this genome)
1. ADP => dADP. dADP + Thioredoxin disulfide + H2O <=> Thioredoxin + ADP (R02017, EC 1.17.4.1). Catalysed by ribonucleoside-diphosphate reductase alpha chain: Ssed_2306; ribonucleoside-diphosphate reductase beta chain: Ssed_2307.
2. dADP <=> dATP. ATP + dADP <=> ADP + dATP (R01137, EC 2.7.4.6). Catalysed by nucleoside-diphosphate kinase: Ssed_2862.
3. New starting compound: GDP => dGDP. dGDP + Thioredoxin disulfide + H2O <=> GDP + Thioredoxin (R02019, EC 1.17.4.1). Catalysed by ribonucleoside-diphosphate reductase alpha chain: Ssed_2306; ribonucleoside-diphosphate reductase beta chain: Ssed_2307.
4. dGDP <=> dGTP. ATP + dGDP <=> ADP + dGTP (R01857, EC 2.7.4.6). Catalysed by nucleoside-diphosphate kinase: Ssed_2862.
5. New starting compound: CDP => dCDP. dCDP + Thioredoxin disulfide + H2O <=> Thioredoxin + CDP (R02024, EC 1.17.4.1). Catalysed by ribonucleoside-diphosphate reductase alpha chain: Ssed_2306; ribonucleoside-diphosphate reductase beta chain: Ssed_2307.
6. dCDP <=> dCTP. ATP + dCDP <=> ADP + dCTP (R02326, EC 2.7.4.6). Catalysed by nucleoside-diphosphate kinase: Ssed_2862.
7. New starting compound: UDP <=> dUDP. dUDP + Thioredoxin disulfide + H2O <=> Thioredoxin + UDP (R02018, EC 1.17.4.1). Catalysed by ribonucleoside-diphosphate reductase alpha chain: Ssed_2306; ribonucleoside-diphosphate reductase beta chain: Ssed_2307.
8. dUDP <=> dUTP. ATP + dUDP <=> ADP + dUTP (R02331, EC 2.7.4.6). Catalysed by nucleoside-diphosphate kinase: Ssed_2862.

Pyrimidine deoxyribonucleotide biosynthesis, UDP => dTTP (module M00938, complete in this genome)
1. UDP <=> dUDP. Reaction R02018 (Ssed_2306, Ssed_2307), as in step 7 of module M00053.
2. dUDP <=> dUTP. Reaction R02331 (Ssed_2862), as in step 8 of module M00053.
3. dUTP => dUMP. dUTP + H2O <=> dUMP + Diphosphate (R02100, EC 3.6.1.23). Catalysed by dUTP diphosphatase: Ssed_0383.
4. dUMP => dTMP. dUMP + 5,10-Methylenetetrahydrofolate <=> Dihydrofolate + dTMP (R02101, EC 2.1.1.45). Catalysed by thymidylate synthase: Ssed_1135.
5. dTMP => dTDP. ATP + dTMP <=> ADP + dTDP (R02094, EC 2.7.4.9). Catalysed by dTMP kinase: Ssed_2648.
6. dTDP <=> dTTP. ATP + dTDP <=> ADP + dTTP (R02093, EC 2.7.4.6). Catalysed by nucleoside-diphosphate kinase: Ssed_2862.

Guanine ribonucleotide biosynthesis, IMP => GDP,GTP (module M00050, complete in this genome)
1. IMP => Xanthosine 5'-phosphate. IMP + NAD+ + H2O <=> Xanthosine 5'-phosphate + NADH + H+ (R01130, EC 1.1.1.205). Catalysed by IMP dehydrogenase: Ssed_3124.
2. Xanthosine 5'-phosphate => GMP. ATP + Xanthosine 5'-phosphate + Ammonia <=> AMP + Diphosphate + GMP (R01230, EC 6.3.5.2). Catalysed by GMP synthase (glutamine-hydrolysing): Ssed_3123. Alternatively: ATP + Xanthosine 5'-phosphate + L-Glutamine + H2O <=> AMP + Diphosphate + GMP + L-Glutamate (R01231, EC 6.3.5.2). Catalysed by GMP synthase (glutamine-hydrolysing): Ssed_3123.
3. GMP <=> GDP. ATP + GMP <=> ADP + GDP (R00332, EC 2.7.4.8). Catalysed by guanylate kinase: Ssed_0336.
4. GDP <=> GTP. ATP + GDP <=> ADP + GTP (R00330, EC 2.7.4.6). Catalysed by nucleoside-diphosphate kinase: Ssed_2862.

Pyrimidine ribonucleotide biosynthesis, UMP => UDP/UTP,CDP/CTP (module M00052, complete in this genome)
1. UMP <=> UDP. ATP + UMP <=> ADP + UDP (R00158, EC 2.7.4.22). Catalysed by uridylate kinase: Ssed_3159.
2. UDP <=> UTP. ATP + UDP <=> ADP + UTP (R00156, EC 2.7.4.6). Catalysed by nucleoside-diphosphate kinase: Ssed_2862.
3. UTP => CTP. ATP + UTP + Ammonia <=> ADP + Orthophosphate + CTP (R00571, EC 6.3.4.2). Catalysed by CTP synthase: Ssed_1289. Alternatively: ATP + UTP + L-Glutamine + H2O <=> ADP + Orthophosphate + CTP + L-Glutamate (R00573, EC 6.3.4.2). Catalysed by CTP synthase: Ssed_1289.
4. CTP <=> CDP. ATP + CDP <=> ADP + CTP (R00570, EC 2.7.4.6). Catalysed by nucleoside-diphosphate kinase: Ssed_2862.

Adenine ribonucleotide biosynthesis, IMP => ADP,ATP (module M00049, complete in this genome)
1. IMP => N6-(1,2-Dicarboxyethyl)-AMP. GTP + IMP + L-Aspartate <=> GDP + Orthophosphate + N6-(1,2-Dicarboxyethyl)-AMP (R01135, EC 6.3.4.4). Catalysed by adenylosuccinate synthase: Ssed_0750, Ssed_2259.
2. N6-(1,2-Dicarboxyethyl)-AMP => AMP. N6-(1,2-Dicarboxyethyl)-AMP <=> Fumarate + AMP (R01083, EC 4.3.2.2). Catalysed by adenylosuccinate lyase: Ssed_1879.
3. AMP <=> ADP. ATP + AMP <=> 2 ADP (R00127, EC 2.7.4.3). Catalysed by adenylate kinase: Ssed_0373, Ssed_2847.
4. ADP <=> ATP. ATP + NDP <=> ADP + Nucleoside triphosphate (R00331, EC 2.7.4.6). Catalysed by nucleoside-diphosphate kinase: Ssed_2862.

Adenine ribonucleotide degradation, AMP => Urate (module M00958, partly present)
1. AMP => IMP. Reaction R00181. No gene is listed for this step.
2. IMP => Inosine. IMP + H2O <=> Inosine + Orthophosphate (R01126, EC 3.1.3.5, 3.1.3.-). Catalysed by 5'-nucleotidase: Ssed_1427, Ssed_2772; 5'-nucleotidase: Ssed_1840; 5'/3'-nucleotidase: Ssed_1295; 5'-nucleotidase / UDP-sugar diphosphatase: Ssed_1926, Ssed_2669; GMP/IMP 5'-nucleotidase: Ssed_4347.
3. From the substrate of step 1: AMP => Adenosine. AMP + H2O <=> Adenosine + Orthophosphate (R00183, EC 3.1.3.5). Catalysed by 5'-nucleotidase: Ssed_1427, Ssed_2772; 5'-nucleotidase: Ssed_1840; 5'/3'-nucleotidase: Ssed_1295; 5'-nucleotidase / UDP-sugar diphosphatase: Ssed_1926, Ssed_2669.
4. Adenosine => Inosine. Adenosine + H2O <=> Inosine + Ammonia (R01560, EC 3.5.4.4). Catalysed by adenosine deaminase: Ssed_3524; purine-nucleoside/S-methyl-5'-thioadenosine phosphorylase / adenosine deaminase: Ssed_3498.
5. Inosine <=> Hypoxanthine. Inosine + Orthophosphate <=> Hypoxanthine + alpha-D-Ribose 1-phosphate (R01863, EC 2.4.2.1). Catalysed by purine-nucleoside phosphorylase: Ssed_1995; purine-nucleoside phosphorylase: Ssed_1925, Ssed_3271, Ssed_3375, Ssed_3612, Ssed_3682; purine-nucleoside/S-methyl-5'-thioadenosine phosphorylase / adenosine deaminase: Ssed_3498.
6. Hypoxanthine => Xanthine. Reaction R01768 or R01769. No gene is listed for this step.
7. Xanthine => Urate. Reaction R02103 or R02107. No gene is listed for this step.

Guanine ribonucleotide degradation, GMP => Urate (module M00959, partly present)
1. GMP => Guanosine. GMP + H2O <=> Guanosine + Orthophosphate (R01227, EC 3.1.3.5, 3.1.3.-). Catalysed by 5'-nucleotidase: Ssed_1427, Ssed_2772; 5'-nucleotidase: Ssed_1840; 5'/3'-nucleotidase: Ssed_1295; 5'-nucleotidase / UDP-sugar diphosphatase: Ssed_1926, Ssed_2669; GMP/IMP 5'-nucleotidase: Ssed_4347.
2. Guanosine <=> Guanine. Guanosine + Orthophosphate <=> Guanine + alpha-D-Ribose 1-phosphate (R02147, EC 2.4.2.1). Catalysed by purine-nucleoside phosphorylase: Ssed_1995; purine-nucleoside phosphorylase: Ssed_1925, Ssed_3271, Ssed_3375, Ssed_3612, Ssed_3682; purine-nucleoside/S-methyl-5'-thioadenosine phosphorylase / adenosine deaminase: Ssed_3498.
3. Guanine => Xanthine. Reaction R01676. No gene is listed for this step.
4. Xanthine => Urate. Reaction R02103 or R02107. No gene is listed for this step.

Further reactions
AMP => Adenine. AMP + H2O <=> Adenine + D-Ribose 5-phosphate (R00182, EC 3.2.2.4). Catalysed by pyrimidine/purine-5'-nucleotide nucleosidase: Ssed_3310.
Adenine <=> AMP. AMP + Diphosphate <=> Adenine + 5-Phospho-alpha-D-ribose 1-diphosphate (R00190, EC 2.4.2.7). Catalysed by adenine phosphoribosyltransferase: Ssed_2853.
Adenine => Hypoxanthine. Adenine + H2O <=> Hypoxanthine + Ammonia (R01244, EC 3.5.4.2). Catalysed by adenine deaminase: Ssed_2715.
Hypoxanthine => IMP. IMP + Diphosphate <=> Hypoxanthine + 5-Phospho-alpha-D-ribose 1-diphosphate (R01132, EC 2.4.2.8). Catalysed by hypoxanthine phosphoribosyltransferase: Ssed_3910.
dGTP => Deoxyguanosine. dGTP + H2O <=> Deoxyguanosine + Triphosphate (R01856, EC 3.1.5.1). Catalysed by dGTPase: Ssed_2346.
dGMP => Deoxyguanosine. dGMP + H2O <=> Deoxyguanosine + Orthophosphate (R01968, EC 3.1.3.5, 3.1.3.89). Catalysed by 5'-nucleotidase: Ssed_1427, Ssed_2772; 5'-nucleotidase: Ssed_1840; 5'/3'-nucleotidase: Ssed_1295; 5'-deoxynucleotidase: Ssed_2345; 5'-nucleotidase / UDP-sugar diphosphatase: Ssed_1926, Ssed_2669.
Deoxyguanosine <=> Guanine. Deoxyguanosine + Orthophosphate <=> Guanine + 2-Deoxy-D-ribose 1-phosphate (R01969, EC 2.4.2.1). Catalysed by purine-nucleoside phosphorylase: Ssed_1995; purine-nucleoside phosphorylase: Ssed_1925, Ssed_3271, Ssed_3375, Ssed_3612, Ssed_3682.
Guanine => GMP. GMP + Diphosphate <=> Guanine + 5-Phospho-alpha-D-ribose 1-diphosphate (R01229, EC 2.4.2.8). Catalysed by hypoxanthine phosphoribosyltransferase: Ssed_3910.
dGMP <=> dGDP. ATP + dGMP <=> ADP + dGDP (R02090, EC 2.7.4.8). Catalysed by guanylate kinase: Ssed_0336.
CMP => Cytosine. CMP + H2O <=> Cytosine + D-Ribose 5-phosphate (R00510, EC 3.2.2.10). Catalysed by pyrimidine/purine-5'-nucleotide nucleosidase: Ssed_3310.
Cytosine => Uracil. Cytosine + H2O <=> Uracil + Ammonia (R00974, EC 3.5.4.1). Catalysed by cytosine/creatinine deaminase: Ssed_2803.
Uracil => UMP. UMP + Diphosphate <=> Uracil + 5-Phospho-alpha-D-ribose 1-diphosphate (R00966, EC 2.4.2.9). Catalysed by uracil phosphoribosyltransferase: Ssed_1846.
UMP => Uridine. UMP + H2O <=> Uridine + Orthophosphate (R00963, EC 3.1.3.5, 3.1.3.-). Catalysed by 5'-nucleotidase: Ssed_1427, Ssed_2772; 5'-nucleotidase: Ssed_1840; 5'/3'-nucleotidase: Ssed_1295; pyrimidine 5'-nucleotidase: Ssed_2354; 5'-nucleotidase / UDP-sugar diphosphatase: Ssed_1926, Ssed_2669.
Uridine => UMP. ATP + Uridine <=> ADP + UMP (R00964, EC 2.7.1.48). Catalysed by uridine kinase: Ssed_2651.
UMP => Uracil. UMP + H2O <=> Uracil + D-Ribose 5-phosphate (R12955, EC 3.2.2.10). Catalysed by pyrimidine/purine-5'-nucleotide nucleosidase: Ssed_3310.
Uridine => UMP. GTP + Uridine <=> GDP + UMP (R00968, EC 2.7.1.48). Catalysed by uridine kinase: Ssed_2651.
Uridine => Uracil. Uridine + H2O <=> Uracil + D-Ribose (R01080, EC 3.2.2.3, 3.2.2.8). Catalysed by pyrimidine-specific ribonucleoside hydrolase: Ssed_1049.
Uridine <=> Uracil. Uridine + Orthophosphate <=> Uracil + alpha-D-Ribose 1-phosphate (R01876, EC 2.4.2.3). Catalysed by uridine phosphorylase: Ssed_0461, Ssed_2504, Ssed_3654.
CMP => Cytidine. CMP + H2O <=> Cytidine + Orthophosphate (R00511, EC 3.1.3.5, 3.1.3.-). Catalysed by 5'-nucleotidase: Ssed_1427, Ssed_2772; 5'-nucleotidase: Ssed_1840; 5'/3'-nucleotidase: Ssed_1295; pyrimidine 5'-nucleotidase: Ssed_2354; 5'-nucleotidase / UDP-sugar diphosphatase: Ssed_1926, Ssed_2669.
Cytidine => CMP. ATP + Cytidine <=> ADP + CMP (R00513, EC 2.7.1.48). Catalysed by uridine kinase: Ssed_2651.
CMP <=> CDP. ATP + CMP <=> ADP + CDP (R00512, EC 2.7.4.25). Catalysed by CMP/dCMP kinase: Ssed_2299.
Cytidine => CMP. GTP + Cytidine <=> GDP + CMP (R00517, EC 2.7.1.48). Catalysed by uridine kinase: Ssed_2651.
Cytidine => Uridine. Cytidine + H2O <=> Uridine + Ammonia (R01878, EC 3.5.4.5). Catalysed by cytidine deaminase: Ssed_2618.
Cytidine => Cytosine. Cytidine + H2O <=> Cytosine + D-Ribose (R02137, EC 3.2.2.8). Catalysed by pyrimidine-specific ribonucleoside hydrolase: Ssed_1049.
dCMP => dUMP. dCMP + H2O <=> dUMP + Ammonia (R01663, EC 3.5.4.12). Catalysed by dCMP deaminase: Ssed_3657.
dUMP => dUDP. ATP + dUMP <=> ADP + dUDP (R02098, EC 2.7.4.9). Catalysed by dTMP kinase: Ssed_2648.
dUMP => Deoxyuridine. dUMP + H2O <=> Deoxyuridine + Orthophosphate (R02102, EC 3.1.3.5, 3.1.3.89, 3.1.3.-). Catalysed by 5'-nucleotidase: Ssed_1427, Ssed_2772; 5'-nucleotidase: Ssed_1840; 5'/3'-nucleotidase: Ssed_1295; 5'-deoxynucleotidase: Ssed_2345; pyrimidine 5'-nucleotidase: Ssed_2354; 5'-nucleotidase / UDP-sugar diphosphatase: Ssed_1926, Ssed_2669.
Deoxyuridine => dUMP. ATP + Deoxyuridine <=> ADP + dUMP (R02099, EC 2.7.1.21). Catalysed by thymidine kinase: Ssed_1449.
dCMP => Deoxycytidine. dCMP + H2O <=> Deoxycytidine + Orthophosphate (R01664, EC 3.1.3.5, 3.1.3.89, 3.1.3.-). Catalysed by 5'-nucleotidase: Ssed_1427, Ssed_2772; 5'-nucleotidase: Ssed_1840; 5'/3'-nucleotidase: Ssed_1295; 5'-deoxynucleotidase: Ssed_2345; pyrimidine 5'-nucleotidase: Ssed_2354; 5'-nucleotidase / UDP-sugar diphosphatase: Ssed_1926, Ssed_2669.
dCMP <=> dCDP. ATP + dCMP <=> ADP + dCDP (R01665, EC 2.7.4.25). Catalysed by CMP/dCMP kinase: Ssed_2299.
Deoxycytidine => Deoxyuridine. Deoxycytidine + H2O <=> Deoxyuridine + Ammonia (R02485, EC 3.5.4.5). Catalysed by cytidine deaminase: Ssed_2618.
dTMP => Thymidine. dTMP + H2O <=> Thymidine + Orthophosphate (R01569, EC 3.1.3.5, 3.1.3.89, 3.1.3.-). Catalysed by 5'-nucleotidase: Ssed_1427, Ssed_2772; 5'-nucleotidase: Ssed_1840; 5'/3'-nucleotidase: Ssed_1295; 5'-deoxynucleotidase: Ssed_2345; pyrimidine 5'-nucleotidase: Ssed_2354; 5'-nucleotidase / UDP-sugar diphosphatase: Ssed_1926, Ssed_2669.
Thymidine => dTMP. ATP + Thymidine <=> ADP + dTMP (R01567, EC 2.7.1.21). Catalysed by thymidine kinase: Ssed_1449.
dTMP => Thymine. dTMP + H2O <=> Thymine + 2-Deoxy-D-ribose 1-phosphate (R12956, EC 3.2.2.10). Catalysed by pyrimidine/purine-5'-nucleotide nucleosidase: Ssed_3310.
Thymidine <=> Thymine. Thymidine + Orthophosphate <=> Thymine + 2-Deoxy-D-ribose 1-phosphate (R01570, EC 2.4.2.4). Catalysed by thymidine phosphorylase: Ssed_3377.
dTTP => dTMP. dTTP + H2O <=> dTMP + Diphosphate (R11323, EC 3.6.1.9, 3.6.1.-). Catalysed by nucleoside triphosphate diphosphatase: Ssed_1288; nucleoside triphosphate pyrophosphatase: Ssed_0561.
Inosine <=> IMP. ATP + Inosine <=> ADP + IMP (R01131, EC 2.7.1.73). Catalysed by inosine kinase: Ssed_2845.
Adenosine <=> Adenine. Adenosine + Orthophosphate <=> Adenine + alpha-D-Ribose 1-phosphate (R01561, EC 2.4.2.1). Catalysed by purine-nucleoside phosphorylase: Ssed_1995; purine-nucleoside phosphorylase: Ssed_1925, Ssed_3271, Ssed_3375, Ssed_3612, Ssed_3682; purine-nucleoside/S-methyl-5'-thioadenosine phosphorylase / adenosine deaminase: Ssed_3498.
Xanthine => Xanthosine 5'-phosphate. Xanthosine 5'-phosphate + Diphosphate <=> Xanthine + 5-Phospho-alpha-D-ribose 1-diphosphate (R02142, EC 2.4.2.8). Catalysed by hypoxanthine phosphoribosyltransferase: Ssed_3910.
Xanthosine 5'-phosphate => Xanthosine. Xanthosine 5'-phosphate + H2O <=> Xanthosine + Orthophosphate (R02719, EC 3.1.3.5). Catalysed by 5'-nucleotidase: Ssed_1427, Ssed_2772; 5'-nucleotidase: Ssed_1840; 5'/3'-nucleotidase: Ssed_1295; 5'-nucleotidase / UDP-sugar diphosphatase: Ssed_1926, Ssed_2669.
Xanthosine <=> Xanthine. Xanthosine + Orthophosphate <=> Xanthine + alpha-D-Ribose 1-phosphate (R02297, EC 2.4.2.1). Catalysed by purine-nucleoside phosphorylase: Ssed_1995; purine-nucleoside phosphorylase: Ssed_1925, Ssed_3271, Ssed_3375, Ssed_3612, Ssed_3682.
ATP => AMP. ATP + H2O <=> AMP + Diphosphate (R00087, EC 3.6.1.9). Catalysed by nucleoside triphosphate diphosphatase: Ssed_1288.
ATP => dATP. ATP + Formate <=> dATP + CO2 + H2O (R11634, EC 1.1.98.6). Catalysed by ribonucleoside-triphosphate reductase (formate): Ssed_1600, Ssed_2804.
GTP => GMP. GTP + H2O <=> GMP + Diphosphate (R00426, EC 3.6.1.9). Catalysed by nucleoside triphosphate diphosphatase: Ssed_1288.
GTP => dGTP. GTP + Formate <=> dGTP + CO2 + H2O (R11633, EC 1.1.98.6). Catalysed by ribonucleoside-triphosphate reductase (formate): Ssed_1600, Ssed_2804.
UTP => UMP. UTP + H2O <=> UMP + Diphosphate (R00662, EC 3.6.1.9, 3.6.1.-). Catalysed by nucleoside triphosphate diphosphatase: Ssed_1288; nucleoside triphosphate pyrophosphatase: Ssed_0561; UTP pyrophosphatase: Ssed_1592.
UTP => dUTP. UTP + Formate <=> dUTP + CO2 + H2O (R11635, EC 1.1.98.6). Catalysed by ribonucleoside-triphosphate reductase (formate): Ssed_1600, Ssed_2804.
CTP => CMP. CTP + H2O <=> CMP + Diphosphate (R00515, EC 3.6.1.9, 3.6.1.-). Catalysed by nucleoside triphosphate diphosphatase: Ssed_1288; nucleoside triphosphate pyrophosphatase: Ssed_0561.
CTP => dCTP. CTP + Formate <=> dCTP + CO2 + H2O (R11636, EC 1.1.98.6). Catalysed by ribonucleoside-triphosphate reductase (formate): Ssed_1600, Ssed_2804.
Guanosine <=> GMP. ATP + Guanosine <=> ADP + GMP (R01228, EC 2.7.1.73). Catalysed by inosine kinase: Ssed_2845.
XTP => Xanthosine 5'-phosphate. XTP + H2O <=> Xanthosine 5'-phosphate + Diphosphate (R02720, EC 3.6.1.66). Catalysed by XTP/dITP diphosphohydrolase: Ssed_1227.
dIDP <=> dITP. ATP + dIDP <=> ADP + dITP (R03530, EC 2.7.4.6). Catalysed by nucleoside-diphosphate kinase: Ssed_2862.
dITP => 2'-Deoxyinosine 5'-phosphate. dITP + H2O <=> 2'-Deoxyinosine 5'-phosphate + Diphosphate (R03531, EC 3.6.1.66). Catalysed by XTP/dITP diphosphohydrolase: Ssed_1227.
2'-Deoxyinosine 5'-phosphate => Deoxyinosine. 2'-Deoxyinosine 5'-phosphate + H2O <=> Deoxyinosine + Orthophosphate (R12958, EC 3.1.3.5, 3.1.3.89). Catalysed by 5'-nucleotidase: Ssed_1427, Ssed_2772; 5'-nucleotidase: Ssed_1840; 5'/3'-nucleotidase: Ssed_1295; 5'-deoxynucleotidase: Ssed_2345; 5'-nucleotidase / UDP-sugar diphosphatase: Ssed_1926, Ssed_2669.
Deoxyinosine <=> Hypoxanthine. Deoxyinosine + Orthophosphate <=> Hypoxanthine + 2-Deoxy-D-ribose 1-phosphate (R02748, EC 2.4.2.1). Catalysed by purine-nucleoside phosphorylase: Ssed_1995; purine-nucleoside phosphorylase: Ssed_1925, Ssed_3271, Ssed_3375, Ssed_3612, Ssed_3682.
XTP => XDP. XTP + H2O <=> XDP + Orthophosphate (R12589, EC 3.6.1.73). Catalysed by inosine/xanthosine triphosphatase: Ssed_0857.
ITP => IDP. ITP + H2O <=> IDP + Orthophosphate (R00719, EC 3.6.1.73). Catalysed by inosine/xanthosine triphosphatase: Ssed_0857.
IDP <=> ITP. ATP + IDP <=> ADP + ITP (R00722, EC 2.7.4.6). Catalysed by nucleoside-diphosphate kinase: Ssed_2862.
dAMP <=> dADP. ATP + dAMP <=> ADP + dADP (R01547, EC 2.7.4.3). Catalysed by adenylate kinase: Ssed_0373, Ssed_2847.
dAMP => Deoxyadenosine. dAMP + H2O <=> Deoxyadenosine + Orthophosphate (R02088, EC 3.1.3.5, 3.1.3.89). Catalysed by 5'-nucleotidase: Ssed_1427, Ssed_2772; 5'-nucleotidase: Ssed_1840; 5'/3'-nucleotidase: Ssed_1295; 5'-deoxynucleotidase: Ssed_2345; 5'-nucleotidase / UDP-sugar diphosphatase: Ssed_1926, Ssed_2669.
Deoxyadenosine => Deoxyinosine. Deoxyadenosine + H2O <=> Deoxyinosine + Ammonia (R02556, EC 3.5.4.4). Catalysed by adenosine deaminase: Ssed_3524.
Deoxyadenosine <=> Adenine. Deoxyadenosine + Orthophosphate <=> Adenine + 2-Deoxy-D-ribose 1-phosphate (R02557, EC 2.4.2.1). Catalysed by purine-nucleoside phosphorylase: Ssed_1995; purine-nucleoside phosphorylase: Ssed_1925, Ssed_3271, Ssed_3375, Ssed_3612, Ssed_3682.

Modules complete in this genome
Adenine ribonucleotide biosynthesis, IMP => ADP,ATP (M00049)
Guanine ribonucleotide biosynthesis, IMP => GDP,GTP (M00050)
Pyrimidine ribonucleotide biosynthesis, UMP => UDP/UTP,CDP/CTP (M00052)
Deoxyribonucleotide biosynthesis, ADP/GDP/CDP/UDP => dATP/dGTP/dCTP/dUTP (M00053)
Pyrimidine deoxyribonucleotide biosynthesis, UDP => dTTP (M00938)
